Cardiolipin Biosynthesis CL(8:0/18:2(9Z,11Z)/20:0/i-22:0) (SMP0323677)

Organism: Mus musculus
Category: Metabolite Pathway / Metabolic

Description
Cardiolipin (CL) is an important component of the inner mitochondrial membrane where it constitutes about 20% of the total lipid composition. It is essential for the optimal function of numerous enzymes that are involved in mitochondrial energy metabolism (Wikipedia). Cardiolipin biosynthesis occurs mainly in the mitochondria, but there also exists an alternative synthesis route for CDP-diacylglycerol that takes place in the endoplasmic reticulum. This second route may supplement this pathway. All membrane-localized enzymes are coloured dark green in the image. First, dihydroxyacetone phosphate (or glycerone phosphate) from glycolysis is used by the cytosolic enzyme glycerol-3-phosphate dehydrogenase [NAD(+)] to synthesize sn-glycerol 3-phosphate. Second, the mitochondrial outer membrane enzyme glycerol-3-phosphate acyltransferase esterifies an acyl-group to the sn-1 position of sn-glycerol 3-phosphate to form 1-acyl-sn-glycerol 3-phosphate (lysophosphatidic acid or LPA). Third, the enzyme 1-acyl-sn-glycerol-3-phosphate acyltransferase converts LPA into phosphatidic acid (PA or 1,2-diacyl-sn-glycerol 3-phosphate) by esterifying an acyl-group to the sn-2 position of the glycerol backbone. PA is then transferred to the inner mitochondrial membrane to continue cardiolipin synthesis. Fourth, magnesium-dependent phosphatidate cytidylyltransferase catalyzes the conversion of PA into CDP-diacylglycerol. Fifth, CDP-diacylglycerol--glycerol-3-phosphate 3-phosphatidyltransferase synthesizes phosphatidylglycerophosphate (PGP). Sixth, phosphatidylglycerophosphatase and protein-tyrosine phosphatase dephosphorylates PGP to form phosphatidylglycerol (PG). Last, cardiolipin synthase catalyzes the synthesis of cardiolipin by transferring a phosphatidyl group from a second CDP-diacylglycerol to PG. It requires a divalent metal cation cofactor.

Proteins
Glycerol-3-phosphate dehydrogenase [NAD(+)], cytoplasmic (Gpd1, P13707); Glycerol-3-phosphate dehydrogenase [NAD(+)], cytoplasmic (Gpd1, Q5DTS5); 1-Acyl-sn-glycerol-3-phosphate acyltransferase epsilon (Agpat5, Q9D1E8); 1-acyl-sn-glycerol-3-phosphate acyltransferase epsilon (Agpat5, Q8CGN6); Phosphatidate cytidylyltransferase 2 (Cds2, Q99L43); Phosphatidate cytidylyltransferase 2 (Cds2, Q6NSU1); CDP-diacylglycerol--glycerol-3-phosphate 3-phosphatidyltransferase, mitochondrial (Pgs1, Q8BHF7); CDP-diacylglycerol--glycerol-3-phosphate 3-phosphatidyltransferase, mitochondrial (Pgs1, Q8R4R7); Phosphatidylglycerophosphatase and protein-tyrosine phosphatase 1 (Ptpmt1, Q66GT5); Phosphatidylglycerophosphatase and protein-tyrosine phosphatase 1 (Ptpmt1, Q9D622); Glycerol-3-phosphate acyltransferase; Cardiolipin synthase

Genes in the diagram
Gpam, Crls1

Metabolites
(9Z,11Z)-Octadecadienoyl-CoA; Coenzyme A; Cytidine monophosphate; Cytidine triphosphate; Dihydroxyacetone phosphate; Glycerol 3-phosphate; Hydrogen Ion; LysoPA(8:0/0:0); NAD; NADH; Octanoyl-CoA; PG(16:0/16:0); Phosphate; Pyrophosphate; Water

Reactions among these elements
1. Dihydroxyacetone phosphate + NADH => Glycerol 3-phosphate + NAD; enzyme: Glycerol-3-phosphate dehydrogenase [NAD(+)], cytoplasmic (Gpd1)
2. Octanoyl-CoA + Glycerol 3-phosphate => Coenzyme A + LysoPA(8:0/0:0); enzyme: Glycerol-3-phosphate acyltransferase (Gpam)

References
PMID 3027100, PMID 3755721, PMID 3015943, PMID 1721057, PMID 16682971, PMID 16141072